Vitamin B2 metabolism in Prevotella bryantii B14
Subsystem of AGORA 1.03 Prevotella bryantii B14, a genome-scale metabolic model of Prevotella bryantii B14. It holds 14 reactions and 17 genes.

1. 3,4-Dihydroxy-2-butanone-4-phosphate synthase, EC 4.1.99.12
   D-ribulose 5-phosphate(2-) => 3,4-dihydroxy-2-butanone 4-phosphate + Formate + H+  (cytosol)
   Genes: 752555.5.peg.2645 or 752555.5.peg.365

2. riboflavin synthase, EC 2.5.1.78, 2.5.1.9
   4-(1-D-Ribitylamino)-5-aminouracil + 3,4-dihydroxy-2-butanone 4-phosphate => 6,7-Dimethyl-8-(1-D-ribityl)lumazine + 2 H2O + phosphate  (cytosol)
   Genes: 752555.5.peg.192

3. riboflavin synthase, EC 2.5.1.9
   2 6,7-Dimethyl-8-(1-D-ribityl)lumazine => 4-(1-D-Ribitylamino)-5-aminouracil + Riboflavin  (cytosol)
   Genes: 752555.5.peg.2261

4. flavin reductase (NAD), EC 1.5.1.36, 1.5.1.41
   H+ + NADH + Riboflavin => NAD+ + Reduced riboflavin  (cytosol)
   Genes: g.3220.peg.1609

5. Riboflavin Kinase, EC 2.7.1.26
   ATP + Riboflavin => ADP + FMN + H+  (cytosol)
   Genes: 752555.5.peg.1750

6. FMN Adenylyltransferase, EC 2.7.7.2
   ATP + FMN + H+ => FAD + Diphosphate  (cytosol)
   Genes: 752555.5.peg.1750

7. GTP cyclohydrolase II
   GTP + 3 H2O => 2,5-Diamino-6-hydroxy-4-(5-phosphoribosylamino)-pyrimidine + Formate + 2 H+ + Diphosphate  (cytosol)
   Genes: g.3220.peg.2603 or g.3220.peg.1985

8. diaminohydroxyphosphoribosylaminopyrimidine deaminase
   2,5-Diamino-6-hydroxy-4-(5-phosphoribosylamino)-pyrimidine + H2O + H+ => 5-Amino-6-(5-phosphoribosylamino)uracil + Ammonium  (cytosol)
   Genes: ((g.3220.peg.42) and (g.3220.peg.42)) or ((g.3220.peg.854))

9. 5-amino-6-(5-phosphoribosylamino)uracil reductase, EC 1.1.1.193
   5-Amino-6-(5-phosphoribosylamino)uracil + H+ + NADPH => 5-Amino-6-(5-phosphoribitylamino)uracil + NADP+  (cytosol)
   Genes: 752555.5.peg.1700

10. pyrimidine phosphatase, EC 3.1.3.-, 3.1.3.104
   5-Amino-6-(5-phosphoribitylamino)uracil + H2O => 4-(1-D-Ribitylamino)-5-aminouracil + phosphate  (cytosol)
   Genes: unknown gene

11. GTP cyclohydrolase II (25drapp), EC 3.5.4.25
   GTP + 3 H2O => 2,5-Diamino-6-(ribosylamino)-4-(3H)-pyrimidinone 5-phosphate + Formate + 2 H+ + Diphosphate  (cytosol)
   Genes: 752555.5.peg.2645 or 752555.5.peg.365

12. diaminohydroxyphosphoribosylaminopryrimidine deaminase (25drapp), EC 3.5.4.26
   2,5-Diamino-6-(ribosylamino)-4-(3H)-pyrimidinone 5-phosphate + H2O + H+ => 5-Amino-6-(5-phosphoribosylamino)uracil + Ammonium  (cytosol)
   Genes: 752555.5.peg.1700

13. GTP diphosphokinase, EC 2.7.6.5
   ATP + GTP => AMP + Guanosine 3-diphosphate 5-triphosphate + H+  (cytosol)
   Genes: ((g.3220.peg.577)) or ((g.3220.peg.794))

14. 5-Nucleotidase (dTMP), EC 3.1.3.35, 3.1.3.5, 3.1.3.89
   H2O + NMN => phosphate + N-Ribosylnicotinamide  (cytosol)
   Genes: g.3220.peg.1182 or g.3220.peg.1767 or g.3220.peg.908 or g.3220.peg.2862